Glycerophospholipid metabolism in Corynebacterium kroppenstedtii DSM 44385
Subsystem of AGORA2 Corynebacterium kroppenstedtii DSM 44385, a genome-scale metabolic model of Corynebacterium kroppenstedtii DSM 44385, version 2.01. It holds 115 reactions and 14 genes.

- 1-tetradecanoyl-sn-glycerol 3-phosphate + Tetradecanoyl-CoA (n-C14:0CoA) → CoA + 1,2-ditetradecanoyl-sn-glycerol 3-phosphate in the cytosol. myristoyl-1-acylglycerol-3-phosphate O-acyltransferase (EC 2.3.1.51), encoded by g.2752.peg.1301 or g.2752.peg.1015. MetaNetX MNXR94333.
- CTP + H+ + 1,2-ditetradecanoyl-sn-glycerol 3-phosphate → CDP-1,2-ditetradecanoylglycerol + Diphosphate in the cytosol. CDP-diacylglycerol synthetase (n-C14:0) (EC 2.7.7.41), encoded by g.2752.peg.532. MetaNetX MNXR82152.
- CDP-1,2-ditetradecanoylglycerol + Glycerol 3-phosphate → CMP + H+ + Phosphatidylglycerophosphate (ditetradecanoyl, n-C14:0) in the cytosol. Phosphatidylglycerol synthase (n-C14:0) (EC 2.7.8.5), encoded by g.2752.peg.2059 or g.2752.peg.77 or g.2752.peg.160. MetaNetX MNXR69693.
- 1-hexadecanoyl-sn-glycerol 3-phosphate + Palmitoyl-CoA (n-C16:0CoA) → CoA + 1,2-dihexadecanoyl-sn-glycerol 3-phosphate in the cytosol. palmitoyl-1-acylglycerol-3-phosphate O-acyltransferase (EC 2.3.1.51), encoded by g.2752.peg.1015 or g.2752.peg.1301. MetaNetX MNXR94332.
- CTP + H+ + 1,2-dihexadecanoyl-sn-glycerol 3-phosphate → CDP-1,2-dihexadecanoylglycerol + Diphosphate in the cytosol. CDP-diacylglycerol synthetase (n-C16:0) (EC 2.7.7.41), encoded by g.2752.peg.532. MetaNetX MNXR82153.
- CDP-1,2-dihexadecanoylglycerol + Glycerol 3-phosphate → CMP + H+ + Phosphatidylglycerophosphate (dihexadecanoyl, n-C16:0) in the cytosol. Phosphatidylglycerol synthase (n-C16:0) (EC 2.7.8.5), encoded by g.2752.peg.77 or g.2752.peg.160 or g.2752.peg.2059. MetaNetX MNXR69695.
- 1-anteisopentadecanoyl-sn-glycerol 3-phosphate (12-methyl-tetradecanoyl, anteiso-C15) + fa4coa,Anteiso-C15:0 CoA Anteisopentadecanoyl-CoA → CoA + H+ + 1,2-dianteisopentadecanoyl-sn-glycerol 3-phosphate (12-methyl-tetradecanoyl, anteiso-C15) in the cytosol. anteisopentadecanoyl-1-acylglycerol-3-phosphate O-acyltransferase (EC 2.3.1.51), encoded by g.2752.peg.1015 or g.2752.peg.1301. MetaNetX MNXR28675.
- CTP + H+ + 1,2-dianteisopentadecanoyl-sn-glycerol 3-phosphate (12-methyl-tetradecanoyl, anteiso-C15) → CDP-1,2-dianteisopentadecanoylglycerol (12-methyl-tetradecanoyl, anteiso-C15) + Diphosphate in the cytosol. anteisopentadecanoyl-phosphatidate cytidylyltransferase (EC 2.7.7.41), encoded by g.2752.peg.532. MetaNetX MNXR80505.
- CDP-1,2-dianteisopentadecanoylglycerol (12-methyl-tetradecanoyl, anteiso-C15) + Glycerol 3-phosphate → CMP + H+ + Phosphatidylglycerophosphate (12-methyl-tetradecanoyl, anteiso-C15) in the cytosol. anteisopentadecanoyl-CDPdiacylglycerolsn-glycerol-3-phosphate 3-phosphatidyltransferase (EC 2.7.8.5), encoded by g.2752.peg.160 or g.2752.peg.77 or g.2752.peg.2059. MetaNetX MNXR28720.
- 1-isotetradecanoyl-sn-glycerol 3-phosphate (12-methyl-tridecanoyl, iso-C14) + fa1coa,Iso-C14:0 CoA Isotetradecanoyl-CoA → CoA + H+ + 1,2-diisotetradecanoyl-sn-glycerol 3-phosphate (12-methyl-tridecanoyl, iso-C14) in the cytosol. isotetradecanoyl-1-acylglycerol-3-phosphate O-acyltransferase (EC 2.3.1.51), encoded by g.2752.peg.1301 or g.2752.peg.1015. MetaNetX MNXR28673.
- CTP + H+ + 1,2-diisotetradecanoyl-sn-glycerol 3-phosphate (12-methyl-tridecanoyl, iso-C14) → CDP-1,2-diisotetradecanoylglycerol (12-methyl-tridecanoyl, iso-C14) + Diphosphate in the cytosol. isotetradecanoyl-phosphatidate cytidylyltransferase (EC 2.7.7.41), encoded by g.2752.peg.532. MetaNetX MNXR80503.
- CDP-1,2-diisotetradecanoylglycerol (12-methyl-tridecanoyl, iso-C14) + Glycerol 3-phosphate → CMP + H+ + Phosphatidylglycerophosphate (12-methyltridecanoyl, iso-C14) in the cytosol. isotetradecanoyl-CDPdiacylglycerolsn-glycerol-3-phosphate 3-phosphatidyltransferase (EC 2.7.8.5), encoded by g.2752.peg.2059 or g.2752.peg.160 or g.2752.peg.77. MetaNetX MNXR28718.
- 1-isopentadecanoyl-sn-glycerol 3-phosphate (13-methyl-tetradecanoyl, iso-C15) + fa3coa,Iso-C15:0 CoA Isopentadecanoyl-CoA → CoA + H+ + 1,2-diisopentadecanoyl-sn-glycerol 3-phosphate (13-methyl-tetradecanoyl, iso-C15) in the cytosol. isopentadecanoyl-1-acylglycerol-3-phosphate O-acyltransferase (EC 2.3.1.51), encoded by g.2752.peg.1015 or g.2752.peg.1301. MetaNetX MNXR28674.
- CTP + H+ + 1,2-diisopentadecanoyl-sn-glycerol 3-phosphate (13-methyl-tetradecanoyl, iso-C15) → CDP-1,2-diisopentadecanoylglycerol (13-methyl-tetradecanoyl, iso-C15) + Diphosphate in the cytosol. isopentadecanoyl-phosphatidate cytidylyltransferase (EC 2.7.7.41), encoded by g.2752.peg.532. MetaNetX MNXR80504.
- CDP-1,2-diisopentadecanoylglycerol (13-methyl-tetradecanoyl, iso-C15) + Glycerol 3-phosphate → CMP + H+ + Phosphatidylglycerophosphate (13-methyltetradecanoyl, iso-C15) in the cytosol. isopentadecanoyl-CDPdiacylglycerolsn-glycerol-3-phosphate 3-phosphatidyltransferase (EC 2.7.8.5), encoded by g.2752.peg.2059 or g.2752.peg.160 or g.2752.peg.77. MetaNetX MNXR28719.
- 1-isohexadecanoyl-sn-glycerol 3-phosphate (14-methyl-pentadecanoyl, iso-C16) + fa6coa,Iso-C16:0 CoA Isohexadecanoyl-CoA → CoA + H+ + 1,2-diisohexadecanoyl-sn-glycerol 3-phosphate (14-methyl-pentadecanoyl, iso-C16) in the cytosol. isohexadecanoyl-1-acylglycerol-3-phosphate O-acyltransferase (EC 2.3.1.51), encoded by g.2752.peg.1015 or g.2752.peg.1301. MetaNetX MNXR28676.
- CTP + H+ + 1,2-diisohexadecanoyl-sn-glycerol 3-phosphate (14-methyl-pentadecanoyl, iso-C16) → CDP-1,2-diisohexadecanoylglycerol (14-methyl-pentadecanoyl, iso-C16) + Diphosphate in the cytosol. isohexadecanoyl-phosphatidate cytidylyltransferase (EC 2.7.7.41), encoded by g.2752.peg.532. MetaNetX MNXR80506.
- CDP-1,2-diisohexadecanoylglycerol (14-methyl-pentadecanoyl, iso-C16) + Glycerol 3-phosphate → CMP + H+ + Phosphatidylglycerophosphate (14-methylpentadecanoyl, iso-C16) in the cytosol. isohexadecanoyl-CDPdiacylglycerolsn-glycerol-3-phosphate 3-phosphatidyltransferase (EC 2.7.8.5), encoded by g.2752.peg.2059 or g.2752.peg.160 or g.2752.peg.77. MetaNetX MNXR28721.
- 1-acyl-sn-glycerol 3-phosphate(2-) + Dodecanoyl-ACP (n-C12:0ACP) → acyl carrier protein + 1,2-didodecanoyl-sn-glycerol 3-phosphate in the cytosol. 1-tetradecanoyl-sn-glycerol 3-phosphate O-acyltransferase (n-C12:0) (EC 2.3.1.51), encoded by g.2752.peg.1301 or g.2752.peg.1015. MetaNetX MNXR68311.
- 2-methylbutanoyl-CoA(4-) + acyl carrier protein ⇌ 2-methylbutanoyl-ACP,2-methylbutyryl-ACP + CoA in the cytosol. 2-methylbutanoyl-CoA[acyl-carrier-protein] transferase (EC 2.3.1.180), no gene assigned. MetaNetX MNXR53357.
- 14-methyl-hexa-decanoyl-ACP + CoA ⇌ acyl carrier protein + fa12coa,Anteiso-C17:0 CoA Anteisoheptadecanoyl-CoA in the cytosol. 14-methyl-hexa-decanoyl-ACP[acyl-carrier-protein] transferase (EC 2.3.1.180), no gene assigned. MetaNetX MNXR53361.
- 15-methyl-hexa-decanoyl-ACP + CoA ⇌ acyl carrier protein + fa11coa, Iso-C17:0 CoA Isoheptadecanoyl-CoA in the cytosol. 15-methyl-hexa-decanoyl-ACP[acyl-carrier-protein] transferase (EC 2.3.1.180), no gene assigned. MetaNetX MNXR53363.
- acyl carrier protein + Isovaleryl-CoA ⇌ 3-methylbutanoyl-ACP,isovaleryl-ACP + CoA in the cytosol. 3-methylbutanoyl-CoA[acyl-carrier-protein] transferase (EC 2.3.1.180), no gene assigned. MetaNetX MNXR53358.
- CoA + Octadecanoyl-ACP (n-C18:0ACP) ⇌ acyl carrier protein + Stearoyl-CoA (n-C18:0CoA) in the cytosol. stearyl-ACP[acyl-carrier-protein] transferase (EC 2.3.1.180), no gene assigned. MetaNetX MNXR53368.
- 1-octadecanoyl-sn-glycerol 3-phosphate + Stearoyl-CoA (n-C18:0CoA) → CoA + 1,2-dioctadecanoyl-sn-glycerol 3-phosphate in the cytosol. stearoyl-1-acylglycerol-3-phosphate O-acyltransferase (EC 2.3.1.51), encoded by g.2752.peg.1301 or g.2752.peg.1015. MetaNetX MNXR94334.
- CTP + H+ + 1,2-dioctadecanoyl-sn-glycerol 3-phosphate → CDP-1,2-dioctadecanoylglycerol + Diphosphate in the cytosol. CDP-diacylglycerol synthetase (n-C18:0) (EC 2.7.7.41), encoded by g.2752.peg.532. MetaNetX MNXR82154.
- CDP-1,2-dioctadecanoylglycerol + Glycerol 3-phosphate → CMP + H+ + Phosphatidylglycerophosphate (dioctadecanoyl, n-C18:0) in the cytosol. Phosphatidylglycerol synthase (n-C18:0) (EC 2.7.8.5), encoded by g.2752.peg.160 or g.2752.peg.77 or g.2752.peg.2059. MetaNetX MNXR69698.
- H2O + Phosphatidylglycerophosphate (dioctadecanoyl, n-C18:0) → Phosphatidylglycerol (dioctadecanoyl, n-C18:0) + phosphate in the cytosol. phosphatidylglycerol phosphate phosphatase (n-C18:0) (EC 3.1.3.27), no gene assigned. MetaNetX MNXR69686.
- 2 Phosphatidylglycerol (dioctadecanoyl, n-C18:0) ⇌ cardiolipin (tetraoctadecanoyl, n-C18:0) + Glycerol in the cytosol. stearoyl-cardiolipin synthase (EC 2.7.8.-), no gene assigned. MetaNetX MNXR80555.
- 2 Phosphatidylglycerol (14-methyl-hexadecanoyl, anteiso-C17) ⇌ cardiolipin (14-methyl-hexadecanoyl, anteiso-C17) + Glycerol in the cytosol. anteisoheptadecanoyl-cardiolipin synthase (EC 2.7.8.-), no gene assigned. MetaNetX MNXR80557.
- 2 Phosphatidylglycerol (15-methyl-hexadecanoyl, iso-C17) ⇌ cardiolipin (15-methyl-hexadecanoyl, iso-C17) + Glycerol in the cytosol. isoheptadecanoyl-cardiolipin synthase (EC 2.7.8.-), no gene assigned. MetaNetX MNXR80556.
- ATP + Glycerol → ADP + Glycerol 3-phosphate + H+ in the cytosol. Glycerol Kinase (EC 2.7.1.30), encoded by g.2752.peg.1691. Rhea 21647; KEGG R00847; MetaNetX MNXR100348.
- Glycerol 3-phosphate + Octadecanoyl-ACP (n-C18:0ACP) → 1-octadecanoyl-sn-glycerol 3-phosphate + acyl carrier protein in the cytosol. glycerol-3-phosphate acyltransferase (C18:0) (EC 2.3.1.15), no gene assigned. MetaNetX MNXR82926.
- 1-octadecanoyl-sn-glycerol 3-phosphate + Octadecanoyl-ACP (n-C18:0ACP) → acyl carrier protein + 1,2-dioctadecanoyl-sn-glycerol 3-phosphate in the cytosol. 1-octadecanoyl-sn-glycerol 3-phosphate O-acyltransferase (n-C18:0) (EC 2.3.1.51), encoded by g.2752.peg.1301 or g.2752.peg.1015. MetaNetX MNXR81586.
- 1-octadecanoyl-sn-glycerol 3-phosphate + H2O → Glycerol 3-phosphate + H+ + octadecanoate (n-C18:0) in the cytosol. Lysophospholipase L1 (2-acylglycerophosphotidate, n-C18:0) (EC 3.1.1.5), encoded by g.2752.peg.1008. MetaNetX MNXR69336.
- fa12coa,Anteiso-C17:0 CoA Anteisoheptadecanoyl-CoA + Glycerol 3-phosphate → 1-anteisoheptadecanoyl-sn-glycerol 3-phosphate (14-methyl-hexadecanoyl, anteiso-C17) + CoA in the cytosol. anteisoheptadecanoyl-glycerol-3-phosphate O-acyltransferase (EC 2.3.1.15), no gene assigned. MetaNetX MNXR28663.
- 1-anteisoheptadecanoyl-sn-glycerol 3-phosphate (14-methyl-hexadecanoyl, anteiso-C17) + fa12coa,Anteiso-C17:0 CoA Anteisoheptadecanoyl-CoA → CoA + 1,2-dianteisoheptadecanoyl-sn-glycerol 3-phosphate (14-methyl-hexadecanoyl, anteiso-C17) in the cytosol. anteisoheptadecanoyl-1-acylglycerol-3-phosphate O-acyltransferase (EC 2.3.1.51), encoded by g.2752.peg.1301 or g.2752.peg.1015. MetaNetX MNXR28671.
- CTP + H+ + 1,2-dianteisoheptadecanoyl-sn-glycerol 3-phosphate (14-methyl-hexadecanoyl, anteiso-C17) → CDP-1,2-dianteisoheptadecanoylglycerol (14-methyl-hexadecanoyl, anteiso-C17) + Diphosphate in the cytosol. anteisoheptadecanoyl-phosphatidate cytidylyltransferase (EC 2.7.7.41), encoded by g.2752.peg.532. MetaNetX MNXR80502.
- CDP-1,2-dianteisoheptadecanoylglycerol (14-methyl-hexadecanoyl, anteiso-C17) + Glycerol 3-phosphate → CMP + H+ + Phosphatidylglycerophosphate (14-methyl-hexadecanoyl, anteiso-C17) in the cytosol. anteisoheptadecanoyl-CDPdiacylglycerolsn-glycerol-3-phosphate 3-phosphatidyltransferase (EC 2.7.8.5), encoded by g.2752.peg.2059 or g.2752.peg.77 or g.2752.peg.160. MetaNetX MNXR28717.
- H2O + Phosphatidylglycerophosphate (14-methyl-hexadecanoyl, anteiso-C17) → Phosphatidylglycerol (14-methyl-hexadecanoyl, anteiso-C17) + phosphate in the cytosol. anteisoheptadecanoyl-Phosphatidylglycerophosphate phosphohydrolase (EC 3.1.3.27), no gene assigned. MetaNetX MNXR28723.
- CDP-1,2-dianteisoheptadecanoylglycerol (14-methyl-hexadecanoyl, anteiso-C17) + L-serine → CMP + H+ + Phosphatidylserine (14-methyl-hexadecanoyl, anteiso-C17) in the cytosol. anteisoheptadecanoyl-CDPdiacylglycerol-serine O-phosphatidyltransferase (EC 2.7.8.8), no gene assigned. MetaNetX MNXR28684.
- H+ + Phosphatidylserine (14-methyl-hexadecanoyl, anteiso-C17) → CO2 + Phosphatidylethanolamine (14-methyl-hexadecanoyl, anteiso-C17) in the cytosol. anteisoheptadecanoyl-phosphatidylserine decarboxylase (EC 4.1.1.65), no gene assigned. MetaNetX MNXR28690.
- Glycerol 3-phosphate + fa11coa, Iso-C17:0 CoA Isoheptadecanoyl-CoA → 1-isoheptadecanoyl-sn-glycerol 3-phosphate (15-methyl-hexadecanoyl, iso-C17) + CoA in the cytosol. isoheptadecanoyl-glycerol-3-phosphate O-acyltransferase (EC 2.3.1.15), no gene assigned. MetaNetX MNXR28662.
- 1-isoheptadecanoyl-sn-glycerol 3-phosphate (15-methyl-hexadecanoyl, iso-C17) + fa11coa, Iso-C17:0 CoA Isoheptadecanoyl-CoA → CoA + 1,2-diisoheptadecanoyl-sn-glycerol 3-phosphate (15-methyl-hexadecanoyl, iso-C17) in the cytosol. isoheptadecanoyl-1-acylglycerol-3-phosphate O-acyltransferase (EC 2.3.1.51), encoded by g.2752.peg.1015 or g.2752.peg.1301. MetaNetX MNXR28672.
- CTP + H+ + 1,2-diisoheptadecanoyl-sn-glycerol 3-phosphate (15-methyl-hexadecanoyl, iso-C17) → CDP-1,2-diisoheptadecanoylglycerol (15-methyl-hexadecanoyl, iso-C17) + Diphosphate in the cytosol. isoheptadecanoyl-phosphatidate cytidylyltransferase (EC 2.7.7.41), encoded by g.2752.peg.532. MetaNetX MNXR80501.
- CDP-1,2-diisoheptadecanoylglycerol (15-methyl-hexadecanoyl, iso-C17) + Glycerol 3-phosphate → CMP + H+ + Phosphatidylglycerophosphate (15-methyl-hexadecanoyl, iso-C17) in the cytosol. isoheptadecanoyl-CDPdiacylglycerolsn-glycerol-3-phosphate 3-phosphatidyltransferase (EC 2.7.8.5), encoded by g.2752.peg.2059 or g.2752.peg.77 or g.2752.peg.160. MetaNetX MNXR28716.
- H2O + Phosphatidylglycerophosphate (15-methyl-hexadecanoyl, iso-C17) → Phosphatidylglycerol (15-methyl-hexadecanoyl, iso-C17) + phosphate in the cytosol. isoheptadecanoyl-Phosphatidylglycerophosphate phosphohydrolase (EC 3.1.3.27), no gene assigned. MetaNetX MNXR28722.
- CDP-1,2-diisoheptadecanoylglycerol (15-methyl-hexadecanoyl, iso-C17) + L-serine → CMP + H+ + Phosphatidylserine (15-methyl-hexadecanoyl, iso-C17) in the cytosol. isoheptadecanoyl-CDPdiacylglycerol-serine O-phosphatidyltransferase (EC 2.7.8.8), no gene assigned. MetaNetX MNXR28683.
- H+ + Phosphatidylserine (15-methyl-hexadecanoyl, iso-C17) → CO2 + Phosphatidylethanolamine (15-methyl-hexadecanoyl, iso-C17) in the cytosol. isoheptadecanoyl-phosphatidylserine decarboxylase (EC 4.1.1.65), no gene assigned. MetaNetX MNXR28689.
- CTP + Glycerol 3-phosphate + H+ → CDPglycerol + Diphosphate in the cytosol. glycerol-3-phosphate cytidylyltransferase (EC 2.7.7.39), no gene assigned. MetaNetX MNXR99874.
- Glycerol 3-phosphate + NAD+ ⇌ Dihydroxyacetone phosphate + H+ + NADH in the cytosol. Glycerol-3-Phosphate Dehydrogenase (NAD) (EC 1.1.1.94), encoded by g.2752.peg.525 or g.2752.peg.525. MetaNetX MNXR2438.
- Glycerol 3-phosphate + NADP+ → Dihydroxyacetone phosphate + H+ + NADPH in the cytosol. glycerol-3-phosphate dehydrogenase (NADP) (EC 1.1.1.94), encoded by g.2752.peg.525 or g.2752.peg.525. Rhea 11099; KEGG R00844; MetaNetX MNXR99877.
- FAD + Glycerol 3-phosphate → Dihydroxyacetone phosphate + FADH2 in the cytosol. glycerol 3 phosphate dehydrogenase FAD irreversible, encoded by g.2752.peg.1127.
- CDP-1,2-didodecanoylglycerol + Glycerol 3-phosphate → CMP + H+ + Phosphatidylglycerophosphate (didodecanoyl, n-C12:0) in the cytosol. Phosphatidylglycerol synthase (n-C12:0) (EC 2.7.8.5), encoded by g.2752.peg.160 or g.2752.peg.77 or g.2752.peg.2059. MetaNetX MNXR69692.
- CDP-1,2-ditetradec-7-enoylglycerol + Glycerol 3-phosphate → CMP + H+ + Phosphatidylglycerophosphate (ditetradec-7-enoyl, n-C14:1) in the cytosol. Phosphatidylglycerol synthase (n-C14:1) (EC 2.7.8.5), encoded by g.2752.peg.2059 or g.2752.peg.77 or g.2752.peg.160. MetaNetX MNXR69694.
- CDP-1,2-dihexadec-9-enoylglycerol + Glycerol 3-phosphate → CMP + H+ + Phosphatidylglycerophosphate (dihexadec-9-enoyl, n-C16:1) in the cytosol. Phosphatidylglycerol synthase (n-C16:1) (EC 2.7.8.5), encoded by g.2752.peg.160 or g.2752.peg.77 or g.2752.peg.2059. MetaNetX MNXR69697.
- CDP-1,2-dioctadec-11-enoylglycerol + Glycerol 3-phosphate → CMP + H+ + Phosphatidylglycerophosphate (dioctadec-11-enoyl, n-C18:1) in the cytosol. Phosphatidylglycerol synthase (n-C18:1) (EC 2.7.8.5), encoded by g.2752.peg.2059 or g.2752.peg.77 or g.2752.peg.160. MetaNetX MNXR69699.
- CDP-1,2-dioctadecanoylglycerol + L-serine → CMP + H+ + phosphatidylserine (dioctadecanoyl, n-C18:0) in the cytosol. Phosphatidylserine syntase (n-C18:0) (EC 2.7.8.8), no gene assigned. MetaNetX MNXR69817.
- H+ + phosphatidylserine (dioctadecanoyl, n-C18:0) → CO2 + phosphatidylethanolamine (dioctadecanoyl, n-C18:0) in the cytosol. Phosphatidylserine decarboxylase (n-C18:0) (EC 4.1.1.65), no gene assigned. MetaNetX MNXR69806.
- CTP + H+ + 1,2-didodecanoyl-sn-glycerol 3-phosphate → CDP-1,2-didodecanoylglycerol + Diphosphate in the cytosol. CDP-diacylglycerol synthetase (n-C12:0) (EC 2.7.7.41), encoded by g.2752.peg.532. MetaNetX MNXR68647.
- 1-tetradecanoyl-sn-glycerol 3-phosphate + Myristoyl-ACP (n-C14:0ACP) → acyl carrier protein + 1,2-ditetradecanoyl-sn-glycerol 3-phosphate in the cytosol. 1-tetradecanoyl-sn-glycerol 3-phosphate O-acyltransferase (n-C14:0) (EC 2.3.1.51), encoded by g.2752.peg.1015 or g.2752.peg.1301. MetaNetX MNXR81582.
- 1-tetradec-7-enoyl-sn-glycerol 3-phosphate + cis-tetradec-7-enoyl-[acyl-carrier protein] (n-C14:1) → acyl carrier protein + 1,2-ditetradec-7-enoyl-sn-glycerol 3-phosphate in the cytosol. 1-tetradec-7-enoyl-sn-glycerol 3-phosphate O-acyltransferase (n-C14:1) (EC 2.3.1.51), encoded by g.2752.peg.1301 or g.2752.peg.1015. MetaNetX MNXR68313.
- CTP + H+ + 1,2-ditetradec-7-enoyl-sn-glycerol 3-phosphate → CDP-1,2-ditetradec-7-enoylglycerol + Diphosphate in the cytosol. CDP-diacylglycerol synthetase (n-C14:1) (EC 2.7.7.41), encoded by g.2752.peg.532. MetaNetX MNXR68649.
- 1-hexadecanoyl-sn-glycerol 3-phosphate + Palmitoyl-ACP (n-C16:0ACP) → acyl carrier protein + 1,2-dihexadecanoyl-sn-glycerol 3-phosphate in the cytosol. 1-hexadecanoyl-sn-glycerol 3-phosphate O-acyltransferase (n-C16:0) (EC 2.3.1.51), encoded by g.2752.peg.1301 or g.2752.peg.1015. MetaNetX MNXR81583.
- 1-hexadec-9-enoyl-sn-glycerol 3-phosphate + cis-hexadec-9-enoyl-[acyl-carrier protein] (n-C16:1) → acyl carrier protein + 1,2-dihexadec-9-enoyl-sn-glycerol 3-phosphate in the cytosol. 1-hexadec-7-enoyl-sn-glycerol 3-phosphate O-acyltransferase (n-C16:1) (EC 2.3.1.51), encoded by g.2752.peg.1015 or g.2752.peg.1301. MetaNetX MNXR81585.
- CTP + H+ + 1,2-dihexadec-9-enoyl-sn-glycerol 3-phosphate → CDP-1,2-dihexadec-9-enoylglycerol + Diphosphate in the cytosol. CDP-diacylglycerol synthetase (n-C16:1) (EC 2.7.7.41), encoded by g.2752.peg.532. MetaNetX MNXR68652.
- 1-octadec-11-enoyl-sn-glycerol 3-phosphate + cis-octadec-11-enoyl-[acyl-carrier protein] (n-C18:1) → acyl carrier protein + 1,2-dioctadec-11-enoyl-sn-glycerol 3-phosphate in the cytosol. 1-octadec-7-enoyl-sn-glycerol 3-phosphate O-acyltransferase (n-C18:1) (EC 2.3.1.51), encoded by g.2752.peg.1015 or g.2752.peg.1301. MetaNetX MNXR81588.
- CTP + H+ + 1,2-dioctadec-11-enoyl-sn-glycerol 3-phosphate → CDP-1,2-dioctadec-11-enoylglycerol + Diphosphate in the cytosol. CDP-diacylglycerol synthetase (n-C18:1) (EC 2.7.7.41), encoded by g.2752.peg.532. MetaNetX MNXR68654.
- ATP + CoA + Pimelate → AMP + Pimeloyl-CoA + Diphosphate in the cytosol. 6-carboxyhexanoate-CoA ligase (EC 6.2.1.14), no gene assigned. MetaNetX MNXR1141.
- sn-Glycero-3-phosphocholine + H2O → Choline + Glycerol 3-phosphate + H+ in the cytosol. Glycerophosphodiester Phosphodiesterase (Glycerophosphocholine) (EC 3.1.4.2, 3.1.4.46), encoded by g.2752.peg.996 or g.2752.peg.1416. Rhea 16064; KEGG R01030; MetaNetX MNXR100410.
- ATP + Choline → ADP + choline phosphate(1-) + H+ in the cytosol. Choline Kinase (EC 2.7.1.32), encoded by g.2752.peg.1816. Rhea 12840; KEGG R01021; MetaNetX MNXR96702.
- 1-acyl-sn-glycerol 3-phosphate(2-) + H2O → laurate + Glycerol 3-phosphate + H+ in the cytosol. Lysophospholipase L1 (2-acylglycerophosphotidate, n-C12:0) (EC 3.1.1.5), encoded by g.2752.peg.1008. MetaNetX MNXR3269.
- 1-tetradecanoyl-sn-glycerol 3-phosphate + H2O → Glycerol 3-phosphate + H+ + tetradecanoate (n-C14:0) in the cytosol. Lysophospholipase L1 (2-acylglycerophosphotidate, n-C14:0) (EC 3.1.1.5), encoded by g.2752.peg.1008. MetaNetX MNXR3270.
- 1-tetradec-7-enoyl-sn-glycerol 3-phosphate + H2O → Glycerol 3-phosphate + H+ + tetradecenoate (n-C14:1) in the cytosol. Lysophospholipase L1 (2-acylglycerophosphotidate, n-C14:1) (EC 3.1.1.5), encoded by g.2752.peg.1008. MetaNetX MNXR69333.
- 1-hexadecanoyl-sn-glycerol 3-phosphate + H2O → Glycerol 3-phosphate + H+ + Hexadecanoate (n-C16:0) in the cytosol. Lysophospholipase L1 (2-acylglycerophosphotidate, n-C16:0) (EC 3.1.1.5), encoded by g.2752.peg.1008. MetaNetX MNXR69334.
- 1-hexadec-9-enoyl-sn-glycerol 3-phosphate + H2O → Glycerol 3-phosphate + H+ + Hexadecenoate (n-C16:1) in the cytosol. Lysophospholipase L1 (2-acylglycerophosphotidate, n-C16:1) (EC 3.1.1.5), encoded by g.2752.peg.1008. MetaNetX MNXR80380.
- 1-octadec-11-enoyl-sn-glycerol 3-phosphate + H2O → Glycerol 3-phosphate + H+ + octadecenoate (n-C18:1) in the cytosol. Lysophospholipase L1 (2-acylglycerophosphotidate, n-C18:1) (EC 3.1.1.5), encoded by g.2752.peg.1008. MetaNetX MNXR69337.
- 1-Acyl-sn-glycero-3-phosphoethanolamine (n-C12:0) + H2O → laurate + sn-Glycero-3-phosphoethanolamine + H+ in the cytosol. Lysophospholipase L1 (2-acylglycerophosphoethanolamine, n-C12:0) (EC 3.1.1.5), encoded by g.2752.peg.1008. MetaNetX MNXR94194.
- sn-Glycero-3-phosphoethanolamine + H2O → Ethanolamine + Glycerol 3-phosphate + H+ in the cytosol. Glycerophosphodiester phosphodiesterase (Glycerophosphoethanolamine) (EC 3.1.4.46), encoded by g.2752.peg.996 or g.2752.peg.1416. MetaNetX MNXR2803.
- 1-Acyl-sn-glycero-3-phosphoethanolamine (n-C14:0) + H2O → sn-Glycero-3-phosphoethanolamine + H+ + tetradecanoate (n-C14:0) in the cytosol. Lysophospholipase L1 (2-acylglycerophosphoethanolamine, n-C14:0) (EC 3.1.1.5), encoded by g.2752.peg.1008. MetaNetX MNXR3277.
- 1-Acyl-sn-glycero-3-phosphoethanolamine (n-C14:1) + H2O → sn-Glycero-3-phosphoethanolamine + H+ + tetradecenoate (n-C14:1) in the cytosol. Lysophospholipase L1 (2-acylglycerophosphoethanolamine, n-C14:1) (EC 3.1.1.5), encoded by g.2752.peg.1008. MetaNetX MNXR94195.
- 1-Acyl-sn-glycero-3-phosphoethanolamine (n-C16:0) + H2O → sn-Glycero-3-phosphoethanolamine + H+ + Hexadecanoate (n-C16:0) in the cytosol. Lysophospholipase L1 (2-acylglycerophosphoethanolamine, n-C16:0) (EC 3.1.1.5), encoded by g.2752.peg.1008. MetaNetX MNXR3279.
- 1-Acyl-sn-glycero-3-phosphoethanolamine (n-C16:1) + H2O → sn-Glycero-3-phosphoethanolamine + H+ + Hexadecenoate (n-C16:1) in the cytosol. Lysophospholipase L1 (2-acylglycerophosphoethanolamine, n-C16:1) (EC 3.1.1.5), encoded by g.2752.peg.1008. MetaNetX MNXR94196.
- 1-Acyl-sn-glycero-3-phosphoethanolamine (n-C18:0) + H2O → sn-Glycero-3-phosphoethanolamine + H+ + octadecanoate (n-C18:0) in the cytosol. Lysophospholipase L1 (2-acylglycerophosphoethanolamine, n-C18:0) (EC 3.1.1.5), encoded by g.2752.peg.1008. MetaNetX MNXR80382.
- 1-Acyl-sn-glycero-3-phosphoethanolamine (n-C18:1) + H2O → sn-Glycero-3-phosphoethanolamine + H+ + octadecenoate (n-C18:1) in the cytosol. Lysophospholipase L1 (2-acylglycerophosphoethanolamine, n-C18:1) (EC 3.1.1.5), encoded by g.2752.peg.1008. MetaNetX MNXR80383.
- 1-Acyl-sn-glycero-3-phosphoglycerol (n-C12:0) + H2O → laurate + Glycerophosphoglycerol + H+ in the cytosol. Lysophospholipase L1 (2-acylglycerophosphoglycerol, n-C12:0) (EC 3.1.1.5), encoded by g.2752.peg.1008. MetaNetX MNXR94197.
- Glycerophosphoglycerol + H2O → Glycerol 3-phosphate + Glycerol + H+ in the cytosol. Glycerophosphodiester phosphodiesterase (Glycerophosphoglycerol) (EC 3.1.4.46), encoded by g.2752.peg.1416 or g.2752.peg.996. MetaNetX MNXR69183.
- 1-Acyl-sn-glycero-3-phosphoglycerol (n-C14:0) + H2O → Glycerophosphoglycerol + H+ + tetradecanoate (n-C14:0) in the cytosol. Lysophospholipase L1 (2-acylglycerophosphoglycerol, n-C14:0) (EC 3.1.1.5), encoded by g.2752.peg.1008. MetaNetX MNXR94198.
- 1-Acyl-sn-glycero-3-phosphoglycerol (n-C14:1) + H2O → Glycerophosphoglycerol + H+ + tetradecenoate (n-C14:1) in the cytosol. Lysophospholipase L1 (2-acylglycerophosphoglycerol, n-C14:1) (EC 3.1.1.5), encoded by g.2752.peg.1008. MetaNetX MNXR94199.
- 1-Acyl-sn-glycero-3-phosphoglycerol (n-C16:0) + H2O → Glycerophosphoglycerol + H+ + Hexadecanoate (n-C16:0) in the cytosol. Lysophospholipase L1 (2-acylglycerophosphoglycerol, n-C16:0) (EC 3.1.1.5), encoded by g.2752.peg.1008. MetaNetX MNXR94200.
- 1-Acyl-sn-glycero-3-phosphoglycerol (n-C16:1) + H2O → Glycerophosphoglycerol + H+ + Hexadecenoate (n-C16:1) in the cytosol. Lysophospholipase L1 (2-acylglycerophosphoglycerol, n-C16:1) (EC 3.1.1.5), encoded by g.2752.peg.1008. MetaNetX MNXR94201.
- 1-Acyl-sn-glycero-3-phosphoglycerol (n-C18:0) + H2O → Glycerophosphoglycerol + H+ + octadecanoate (n-C18:0) in the cytosol. Lysophospholipase L1 (2-acylglycerophosphoglycerol, n-C18:0) (EC 3.1.1.5), encoded by g.2752.peg.1008. MetaNetX MNXR94202.
- 1-Acyl-sn-glycero-3-phosphoglycerol (n-C18:1) + H2O → Glycerophosphoglycerol + H+ + octadecenoate (n-C18:1) in the cytosol. Lysophospholipase L1 (2-acylglycerophosphoglycerol, n-C18:1) (EC 3.1.1.5), encoded by g.2752.peg.1008. MetaNetX MNXR69346.
- 2-dodecanoyl-sn-glycerol 3-phosphate + H2O → laurate + Glycerol 3-phosphate + 2 H+ in the cytosol. Lysophospholipase L2 (2-acylglycerophosphotidate, n-C12:0) (EC 3.1.1.5), encoded by g.2752.peg.1008. MetaNetX MNXR69347.
- 2-tetradecanoyl-sn-glycerol 3-phosphate + H2O → Glycerol 3-phosphate + 2 H+ + tetradecanoate (n-C14:0) in the cytosol. Lysophospholipase L2 (2-acylglycerophosphotidate, n-C14:0) (EC 3.1.1.5), encoded by g.2752.peg.1008. MetaNetX MNXR69348.
- 2-tetradec-7-enoyl-sn-glycerol 3-phosphate + H2O → Glycerol 3-phosphate + 2 H+ + tetradecenoate (n-C14:1) in the cytosol. Lysophospholipase L2 (2-acylglycerophosphotidate, n-C14:1) (EC 3.1.1.5), encoded by g.2752.peg.1008. MetaNetX MNXR69349.
- 2-hexadecanoyl-sn-glycerol 3-phosphate + H2O → Glycerol 3-phosphate + 2 H+ + Hexadecanoate (n-C16:0) in the cytosol. Lysophospholipase L2 (2-acylglycerophosphotidate, n-C16:0) (EC 3.1.1.5), encoded by g.2752.peg.1008. MetaNetX MNXR83224.
- 2-hexadec-9-enoyl-sn-glycerol 3-phosphate + H2O → Glycerol 3-phosphate + 2 H+ + Hexadecenoate (n-C16:1) in the cytosol. Lysophospholipase L2 (2-acylglycerophosphotidate, n-C16:1) (EC 3.1.1.5), encoded by g.2752.peg.1008. MetaNetX MNXR80385.
- 2-octadecanoyl-sn-glycerol 3-phosphate + H2O → Glycerol 3-phosphate + 2 H+ + octadecanoate (n-C18:0) in the cytosol. Lysophospholipase L2 (2-acylglycerophosphotidate, n-C18:0) (EC 3.1.1.5), encoded by g.2752.peg.1008. MetaNetX MNXR83225.
- 2-octadec-11-enoyl-sn-glycerol 3-phosphate + H2O → Glycerol 3-phosphate + 2 H+ + octadecenoate (n-C18:1) in the cytosol. Lysophospholipase L2 (2-acylglycerophosphotidate, n-C18:1) (EC 3.1.1.5), encoded by g.2752.peg.1008. MetaNetX MNXR69352.
- 2-Acyl-sn-glycero-3-phosphoethanolamine (n-C12:0) + H2O → laurate + sn-Glycero-3-phosphoethanolamine + H+ in the cytosol. Lysophospholipase L2 (2-acylglycerophosphoethanolamine, n-C12:0) (EC 3.1.1.5), encoded by g.2752.peg.1008. MetaNetX MNXR94217.
- 2-Acyl-sn-glycero-3-phosphoethanolamine (n-C14:0) + H2O → sn-Glycero-3-phosphoethanolamine + H+ + tetradecanoate (n-C14:0) in the cytosol. Lysophospholipase L2 (2-acylglycerophosphoethanolamine, n-C14:0) (EC 3.1.1.5), encoded by g.2752.peg.1008. MetaNetX MNXR3312.
- 2-Acyl-sn-glycero-3-phosphoethanolamine (n-C14:1) + H2O → sn-Glycero-3-phosphoethanolamine + H+ + tetradecenoate (n-C14:1) in the cytosol. Lysophospholipase L2 (2-acylglycerophosphoethanolamine, n-C14:1) (EC 3.1.1.5), encoded by g.2752.peg.1008. MetaNetX MNXR94218.
- 2-Acyl-sn-glycero-3-phosphoethanolamine (n-C16:0) + H2O → sn-Glycero-3-phosphoethanolamine + H+ + Hexadecanoate (n-C16:0) in the cytosol. Lysophospholipase L2 (2-acylglycerophosphoethanolamine, n-C16:0) (EC 3.1.1.5), encoded by g.2752.peg.1008. MetaNetX MNXR69370.
- 2-Acyl-sn-glycero-3-phosphoethanolamine (n-C16:1) + H2O → sn-Glycero-3-phosphoethanolamine + H+ + Hexadecenoate (n-C16:1) in the cytosol. Lysophospholipase L2 (2-acylglycerophosphoethanolamine, n-C16:1) (EC 3.1.1.5), encoded by g.2752.peg.1008. MetaNetX MNXR94219.
- 2-Acyl-sn-glycero-3-phosphoethanolamine (n-C18:0) + H2O → sn-Glycero-3-phosphoethanolamine + H+ + octadecanoate (n-C18:0) in the cytosol. Lysophospholipase L2 (2-acylglycerophosphoethanolamine, n-C18:0) (EC 3.1.1.5), encoded by g.2752.peg.1008. MetaNetX MNXR69371.
- 2-Acyl-sn-glycero-3-phosphoethanolamine (n-C18:1) + H2O → sn-Glycero-3-phosphoethanolamine + H+ + octadecenoate (n-C18:1) in the cytosol. Lysophospholipase L2 (2-acylglycerophosphoethanolamine, n-C18:1) (EC 3.1.1.5), encoded by g.2752.peg.1008. MetaNetX MNXR94220.
- 2-Acyl-sn-glycero-3-phosphoglycerol (n-C12:0) + H2O → laurate + Glycerophosphoglycerol + H+ in the cytosol. Lysophospholipase L2 (2-acylglycerophosphoglycerol, n-C12:0) (EC 3.1.1.5), encoded by g.2752.peg.1008. MetaNetX MNXR94221.
- 2-Acyl-sn-glycero-3-phosphoglycerol (n-C14:0) + H2O → Glycerophosphoglycerol + H+ + tetradecanoate (n-C14:0) in the cytosol. Lysophospholipase L2 (2-acylglycerophosphoglycerol, n-C14:0) (EC 3.1.1.5), encoded by g.2752.peg.1008. MetaNetX MNXR94222.
- 2-Acyl-sn-glycero-3-phosphoglycerol (n-C14:1) + H2O → Glycerophosphoglycerol + H+ + tetradecenoate (n-C14:1) in the cytosol. Lysophospholipase L2 (2-acylglycerophosphoglycerol, n-C14:1) (EC 3.1.1.5), encoded by g.2752.peg.1008. MetaNetX MNXR94223.
- 2-Acyl-sn-glycero-3-phosphoglycerol (n-C16:0) + H2O → Glycerophosphoglycerol + H+ + Hexadecanoate (n-C16:0) in the cytosol. Lysophospholipase L2 (2-acylglycerophosphoglycerol, n-C16:0) (EC 3.1.1.5), encoded by g.2752.peg.1008. MetaNetX MNXR94224.
- 2-Acyl-sn-glycero-3-phosphoglycerol (n-C16:1) + H2O → Glycerophosphoglycerol + H+ + Hexadecenoate (n-C16:1) in the cytosol. Lysophospholipase L2 (2-acylglycerophosphoglycerol, n-C16:1) (EC 3.1.1.5), encoded by g.2752.peg.1008. MetaNetX MNXR94225.
- 2-Acyl-sn-glycero-3-phosphoglycerol (n-C18:0) + H2O → Glycerophosphoglycerol + H+ + octadecanoate (n-C18:0) in the cytosol. Lysophospholipase L2 (2-acylglycerophosphoglycerol, n-C18:0) (EC 3.1.1.5), encoded by g.2752.peg.1008. MetaNetX MNXR94226.
- 2-Acyl-sn-glycero-3-phosphoglycerol (n-C18:1) + H2O → Glycerophosphoglycerol + H+ + octadecenoate (n-C18:1) in the cytosol. Lysophospholipase L2 (2-acylglycerophosphoglycerol, n-C18:1) (EC 3.1.1.5), encoded by g.2752.peg.1008. MetaNetX MNXR94227.
- CTP + O-phosphonatoethanaminium(1-) + H+ → CDP-ethanolamine(1-) + Diphosphate in the cytosol. Phosphoethanolamine Cytidyltransferase (EC 2.7.7.14), encoded by g.2752.peg.410. Rhea 24595; KEGG R02038; MetaNetX MNXR102498.